One subsystem of Path2Models BMID000000140923, a genome-scale metabolic model of Mycobacterium tuberculosis (strain ATCC 25177 / H37Ra): 3 reactions and 2 genes.
The model assigns no subsystems; reactions are grouped by the KEGG pathway of their KEGG reaction, so a group may be only a fragment of its pathway. Arrows are two-way because the pipeline did not curate directions.

1. Geranylgeranyl-diphosphate:geranylgeranyl-diphosphate geranylgeranyltransferase, EC 2.5.1.32, 2.5.1.99
   2 Geranylgeranyl diphosphate <=> diphosphate(3-) + (1R,2R,3R)-prephytoene diphosphate  (intracellular)
   Genes: MRA_3437

2. prephytoene diphosphate:geranylgeranyl-diphosphate geranylgeranyltransferase, EC 2.5.1.32
   diphosphate(3-) + 15-cis-phytoene <=> (1R,2R,3R)-prephytoene diphosphate  (intracellular)
   Genes: MRA_3437 or MetaCyc_GJ8N_3547_MONOMER

3. prephytoene diphosphate:geranylgeranyl-diphosphate geranylgeranyltransferase, EC 2.5.1.32, 2.5.1.99
   diphosphate(3-) + all-trans-phytoene <=> (1R,2R,3R)-prephytoene diphosphate  (intracellular)
   Genes: MRA_3437 or MetaCyc_GJ8N_3547_MONOMER

Genes: MRA_3437, MetaCyc_GJ8N_3547_MONOMER

Subsystem: Carotenoid biosynthesis